Quorum sensing - Paenibacillus sp. S25
KEGG pathway pasb02024
Organism: Paenibacillus sp. S25 (Prokaryotes > Bacteria > Bacilli > Paenibacillus)
Genes are placed on KEGG's reference pathway by orthology. The organism may not use every step.
Only part of this genome's gene assignments is listed here.
Class: Cellular Processes > Cellular community - prokaryotes

## Genes
  pel (KAI37_03848): pectate lyase [K01728; EC 4.2.2.2]
  ydcV_2 (KAI37_04943): putative spermidine/putrescine transport system permease protein [K02053]
  sugB_3 (KAI37_05272): putative spermidine/putrescine transport system permease protein [K02053]
  potH (KAI37_04944): putative spermidine/putrescine transport system permease protein [K02054]
  spo0F (KAI37_00141): two-component system, response regulator, stage 0 sporulation protein F [K02490]
  secG (KAI37_00198): preprotein translocase subunit SecG [K03075]
  ftsY_1 (KAI37_01904): fused signal recognition particle receptor [K03110]
  oppD_4 (KAI37_03849): oligopeptide transport system ATP-binding protein [K15583]
  sasA_10 (KAI37_02601): two-component system, OmpR family, lantibiotic biosynthesis sensor histidine kinase NisK/SpaK [K20487; EC 2.7.13.3]
